O-Antigen repeat unit biosynthesis - Priestia megaterium DSM 319
KEGG pathway bmd00542
Organism: Priestia megaterium DSM 319 (Prokaryotes > Bacteria > Bacilli > Priestia)
Derived from the reference map by orthology, which does not show that the pathway is active here.
Class: Metabolism > Glycan biosynthesis and metabolism

Genes:
  tagO (BMD_5112): undecaprenyl-phosphate N-acetylglucosaminyl 1-phosphatetransferase [K02851; EC 2.7.8.33, 2.7.8.35]
